# Biotin metabolism - Halomonas sp. H5
KEGG pathway hphz00780
Organism: Halomonas sp. H5 (Prokaryotes > Bacteria > other Gammaproteobacteria > Halomonas)
Derived from the reference map by orthology, which does not show that the pathway is active here.
Only part of this genome's gene assignments is listed here.
Class: Metabolism > Metabolism of cofactors and vitamins

## Reactions
- Malonyl-[acp] methyl ester => 3-Ketoglutaryl-[acp] methyl ester. Malonyl-[acp] methyl ester + Malonyl-[acyl-carrier protein] <=> 3-Ketoglutaryl-[acp] methyl ester + CO2 + Acyl-carrier protein (R10115, EC 2.3.1.179, 2.3.1.41). Catalysed by 3-oxoacyl-[acyl-carrier-protein] synthase I: fabB (ACQ1W9_18110); 3-oxoacyl-[acyl-carrier-protein] synthase II: fabF (ACQ1W9_11685), fabF (ACQ1W9_12370).
- Glutaryl-[acp] methyl ester => 3-Ketopimeloyl-[acp] methyl ester. Glutaryl-[acp] methyl ester + Malonyl-[acyl-carrier protein] <=> 3-Ketopimeloyl-[acp] methyl ester + CO2 + Acyl-carrier protein (R10119, EC 2.3.1.179, 2.3.1.41). Catalysed by 3-oxoacyl-[acyl-carrier-protein] synthase I: fabB; 3-oxoacyl-[acyl-carrier-protein] synthase II: fabF.
- Dethiobiotin => Biotin. Dethiobiotin + Sulfur donor + 2 S-Adenosyl-L-methionine + 2 e- + 2 H+ <=> Biotin + 2 L-Methionine + 2 5'-Deoxyadenosine (R01078, EC 2.8.1.6). Catalysed by biotin synthase: bioB (ACQ1W9_08550).
